Reactions with no subsystem in Sarcina nov ERR1022372
Subsystem of AGORA2 Sarcina nov ERR1022372, a genome-scale metabolic model of Sarcina nov ERR1022372, version 2.01. It holds 11 reactions and 12 genes.

reaction | equation | compartment | EC | gene rule | PMID
ATP synthase (four protons for one ATP) | ADP [cytosol] + 4 H+ [extracellular space] + phosphate [cytosol] → ATP [cytosol] + H2O [cytosol] + 3 H+ [cytosol] | several | 3.6.3.14 | unknown gene and ERR1022372.contigs.RAST.CDS.1134 and ERR1022372.contigs.RAST.CDS.1132 and unknown gene and ERR1022372.contigs.RAST.CDS.1133 and unknown genes and ERR1022372.contigs.RAST.CDS.1131 and unknown gene | -
cytochrome oxidase bd (ubiquinol-8: 2 protons) | 2 H+ [cytosol] + 0.5 O2 [cytosol] + Ubiquinol-8 [cytosol] → H2O [cytosol] + 2 H+ [extracellular space] + Ubiquinone-8 [cytosol] | several | 1.10.3.14 | unknown genes and ERR1022372.contigs.RAST.CDS.839 and unknown gene | -
hydrogen:ferredoxin oxidoreductase | Reduced ferredoxin → Oxidized ferredoxin + Hydrogen | cytosol | 1.12.7.2 | - | -
NADH dehydrogenase (ubiquinone-8 ) | H+ + NADH + Ubiquinone-8 → NAD+ + Ubiquinol-8 | cytosol | 1.6.5.3 | ERR1022372.contigs.RAST.CDS.538 | -
NADH dehydrogenase (demethylmenaquinone-8 & 0 protons) | 2-Demethylmenaquinone 8 + H+ + NADH → 2-Demethylmenaquinol 8 + NAD+ | cytosol | 1.6.5.3 | ERR1022372.contigs.RAST.CDS.538 | -
Nitrate reductase (Ubiquinol-8) | 2 H+ [cytosol] + Nitrate [cytosol] + Ubiquinol-8 [cytosol] → H2O [cytosol] + 2 H+ [extracellular space] + Nitrite [cytosol] + Ubiquinone-8 [cytosol] | several | 1.7.99.4 | ERR1022372.contigs.RAST.CDS.2364 or ERR1022372.contigs.RAST.CDS.2054 | -
nitrite Reductase (NADH) | 5 H+ + 3 NADH + Nitrite → 2 H2O + 3 NAD+ + Ammonium | cytosol | 1.7.1.15 | (ERR1022372.contigs.RAST.CDS.2363 or ERR1022372.contigs.RAST.CDS.2053) or (ERR1022372.contigs.RAST.CDS.2362 or ERR1022372.contigs.RAST.CDS.2052) or ((ERR1022372.contigs.RAST.CDS.2054 or ERR1022372.contigs.RAST.CDS.2364) and unknown genes | -
Nitrite reductase (NADP) | 5 H+ + 3 NADPH + Nitrite → 2 H2O + 3 NADP+ + Ammonium | cytosol | 1.7.1.4 | (ERR1022372.contigs.RAST.CDS.2053 or ERR1022372.contigs.RAST.CDS.2363) or (ERR1022372.contigs.RAST.CDS.2362 or ERR1022372.contigs.RAST.CDS.2052) | -
NADH dehydrogenase (menaquinone-8 & 0 protons) | H+ + Menaquinone 8 + NADH → Menaquinol 8 + NAD+ | cytosol | 1.6.5.3 | ERR1022372.contigs.RAST.CDS.538 | -
Nitrate reductase (Menaquinol-8) | 2 H+ [cytosol] + Menaquinol 8 [cytosol] + Nitrate [cytosol] → H2O [cytosol] + 2 H+ [extracellular space] + Menaquinone 8 [cytosol] + Nitrite [cytosol] | several | 1.7.99.4 | ERR1022372.contigs.RAST.CDS.2364 or ERR1022372.contigs.RAST.CDS.2054 | -
bio1 | 0.0030965 10-Formyltetrahydrofolate + 0.0030965 2-Demethylmenaquinone 8 + 0.0030965 5-Methyltetrahydrofolate + 0.0030965 acyl carrier protein + 0.025011 Peptidoglycan polymer (n subunits) + 0.0030965 Adenosylcobalamin + 0.42793 L-alanine + 0.0030965 S-Adenosyl-L-methionine + 0.2467 L-arginine + 0.20083 L-asparagine + 0.20083 L-aspartate + 40.1102 ATP + 0.0030965 calcium(2+) + 0.0030965 Chloride + 0.010648 cardiolipin (tetraoctadecanoyl, n-C18:0) + 0.010648 cardiolipin (14-methyl-hexadecanoyl, anteiso-C17) + 0.010648 cardiolipin (15-methyl-hexadecanoyl, iso-C17) + 0.0030965 CoA + 0.0030965 Co2+ + 0.084104 CTP + 0.0030965 Cu2+ + 0.076147 L-cysteine + 0.022829 dATP + 0.0092197 dCTP + 0.0092197 dGTP + DNA replication + 0.022829 dTTP + 0.0030965 FAD + 0.0030965 Fe2+ + 0.0030965 Fe3+ + 0.21909 L-glutamine + 0.21909 L-glutamate + 0.50987 Glycine + 0.001806 glycerol teichoic acid (n=45), linked, unsubstituted + 0.001806 glycerol teichoic acid (n=45), linked, D-ala substituted + 0.001806 glycerol teichoic acid (n=45), linked, glucose substituted + 0.0030965 Reduced glutathione + 0.13541 GTP + 35.5403 H2O + 0.079264 L-histidine + 0.2418 L-isoleucine + 0.0030965 potassium + 0.37539 L-leucine + 0.28544 L-lysine + 0.1278 L-methionine + 0.0030965 magnesium + 0.0030965 Mn2+ + 0.0030965 Menaquinone 8 + 0.0030965 NAD+ + 0.0030965 NADP+ + 0.010648 phosphatidylethanolamine (dioctadecanoyl, n-C18:0) + 0.010648 Phosphatidylethanolamine (14-methyl-hexadecanoyl, anteiso-C17) + 0.010648 Phosphatidylethanolamine (15-methyl-hexadecanoyl, iso-C17) + 0.010648 Phosphatidylglycerol (dioctadecanoyl, n-C18:0) + 0.010648 Phosphatidylglycerol (14-methyl-hexadecanoyl, anteiso-C17) + 0.010648 Phosphatidylglycerol (15-methyl-hexadecanoyl, iso-C17) + 0.15452 L-phenylalanine + 0.0030965 Protoheme + 0.18435 L-proline + Protein biosynthesis + 0.0030965 Putrescine + 0.0030965 Pyridoxal 5-phosphate + 0.0030965 Ubiquinone-8 + 0.0030965 Riboflavin + RNA transcription + 0.17946 L-serine + 0.0030965 Siroheme + 0.0030965 sulfate + 0.0030965 Spermidine + 0.001885 minor teichoic acid (acetylgalactosamine glucose phosphate, n=30) + 0.001806 teichuronic acid (GlcA + GalNac, 45 repeating unit) + 0.0030965 5,6,7,8-Tetrahydrofolate + 0.0030965 Thiamine diphosphate + 0.21107 L-threonine + 0.047202 L-tryptophan + 0.12068 L-tyrosine + 0.025011 Undecaprenyl diphosphate + 0.001806 UDP-D-glucuronate + 0.090832 UTP + 0.35223 L-valine + 0.0030965 Zinc → 0.025011 Peptidoglycan polymer (n-1 subunits) + 40 ADP + 0.0030965 apoprotein + Produced biomass + 0.0030965 Cobinamide + 0.0030965 5,6-Dimethylbenzimidazole + 40 H+ + 39.9969 phosphate + 0.48462 Diphosphate | cytosol | - | - | -